Glutathione metabolism in Escherichia coli TW11681
Subsystem of AGORA2 Escherichia coli TW11681, a genome-scale metabolic model of Escherichia coli TW11681, version 2.01. It holds 8 reactions and 13 genes.

- L-3-Cyanoalanine + L-glutamate + proton <=> gamma-Glutamyl-beta-cyanoalanine + Water in the cytosol. (5-Glutamyl)-peptide:amino-acid 5-glutamyltransferase (EC 2.3.2.2), encoded by ESG_RS0101800.
- L-3-Cyanoalanine + L-glutamate + 2 proton => gamma-Glutamyl-3-aminopropiononitrile + Carbon dioxide + Water in the cytosol. (5-Glutamyl)-peptide:amino-acid 5-glutamyltransferase (EC 2.3.2.2), encoded by ESG_RS0101800.
- L-cysteinylglycine + Water => L-cysteine + Glycine in the cytosol. Alanyl Aminopeptidase (Cys-Gly) (EC 3.4.11.1, 3.4.11.2, 3.4.11.23, 3.4.13.-, 3.4.13.18), encoded by ESG_RS0117870 or ESG_RS0122335 or ESG_RS0114135 or ESG_RS0107915 or ESG_RS0101525 or ESG_RS0105390 or ESG_RS0114775 or (ESG_RS0105390 or ESG_RS0118965).
- ATP + L-cysteine + L-glutamate => ADP + gamma-L-Glutamyl-L-cysteine + proton + hydrogenphosphate in the cytosol. Gamma-Glutamylcysteine Synthetase (EC 6.3.2.2), encoded by ESG_RS0100370.
- ATP + gamma-L-Glutamyl-L-cysteine + Glycine => ADP + Reduced glutathione + proton + hydrogenphosphate in the cytosol. Glutathione Synthetase (EC 6.3.2.3), encoded by ESG_RS0108925.
- 2 Reduced glutathione + Hydrogen peroxide => Oxidized glutathione + 2 Water in the cytosol. Glutathione Peroxidase (EC 1.11.1.9), encoded by ESG_RS0111645.
- 2 Reduced glutathione + Nicotinamide adenine dinucleotide phosphate <=> Oxidized glutathione + proton + Nicotinamide adenine dinucleotide phosphate - reduced in the cytosol. glutathione disulfide reductase (EC 1.8.1.7), encoded by ESG_RS0102340.
- L-cysteinylglycine + L-glutamate => Reduced glutathione + Water in the cytosol. Gamma-glutamyltransferase (EC 2.3.2.2), encoded by ESG_RS0101800.